Butyrivibrio crossotus DSM 2876 (cgj-tang/MAMBO_MCMC_run): Transport, extracellular
Organism: Eshraghiella crossota DSM 2876
45 reactions and 23 genes.
The model file names no subsystems; reactions are grouped by the subsystem or pathway that their identifiers have in BiGG, VMH, KEGG or MetaCyc, so a group may be only a fragment of its pathway.

- acetaldehyde [extracellular] ⇌ acetaldehyde [cytosol]. acetaldehyde reversible transport, no gene assigned.
- acetate [extracellular] ⇌ acetate [cytosol]. acetate transporter, no gene assigned.
- L-alanylglycine [extracellular] + ATP [cytosol] + H2O [cytosol] → ADP [cytosol] + L-alanylglycine [cytosol] + H+ [cytosol] + phosphate [cytosol]. L-alanylglycine transport via ABC system, no gene assigned.
- L-alanyl-L-histidine [extracellular] + ATP [cytosol] + H2O [cytosol] → ADP [cytosol] + L-alanyl-L-histidine [cytosol] + H+ [cytosol] + phosphate [cytosol]. L-alanyl-L-histidine transport via ABC system, no gene assigned.
- L-alanyl-L-threonine [extracellular] + ATP [cytosol] + H2O [cytosol] → ADP [cytosol] + L-alanyl-L-threonine [cytosol] + H+ [cytosol] + phosphate [cytosol]. L-alanyl-L-threonine transport via ABC system, no gene assigned.
- L-alanine [extracellular] + H+ [extracellular] ⇌ L-alanine [cytosol] + H+ [cytosol]. L-alanine reversible transport via proton symport, no gene assigned.
- arsenite [extracellular] ⇌ arsenite [cytosol]. arsenite transport via diffusion, encoded by 0000000.0.peg.457 [g78].
- ATP [cytosol] + Biotin [extracellular] + H2O [cytosol] → ADP [cytosol] + Biotin [cytosol] + H+ [cytosol] + phosphate [cytosol]. Biotin transport via ABC system, encoded by 0000000.0.peg.565 [g95].
- butyrate [extracellular] + H+ [extracellular] ⇌ butyrate [cytosol] + H+ [cytosol]. Butyrate transport via proton symport, reversible, no gene assigned.
- ATP [cytosol] + L-cysteinylglycine [extracellular] + H2O [cytosol] → ADP [cytosol] + L-cysteinylglycine [cytosol] + H+ [cytosol] + phosphate [cytosol]. L-cysteinylglycine transport via ABC system, no gene assigned.
- CO2 [extracellular] ⇌ CO2 [cytosol]. CO2 transporter via diffusion, no gene assigned.
- L-cysteine [extracellular] + H+ [extracellular] ⇌ L-cysteine [cytosol] + H+ [cytosol]. L-cysteine reversible transport via proton symport, no gene assigned.
- meso-2,6-Diaminoheptanedioate [extracellular] + ATP [cytosol] + H2O [cytosol] → meso-2,6-Diaminoheptanedioate [cytosol] + ADP [cytosol] + H+ [cytosol] + phosphate [cytosol]. M-diaminopimelic acid ABC transport, no gene assigned.
- ATP [cytosol] + 2-deoxy-D-ribose [extracellular] + H2O [cytosol] → ADP [cytosol] + 2-deoxy-D-ribose [cytosol] + H+ [cytosol] + phosphate [cytosol]. Deoxyribose transport via ABC system, encoded by 0000000.0.peg.2245 [g154].
- H+ [extracellular] + (R)-lactate [extracellular] ⇌ H+ [cytosol] + (R)-lactate [cytosol]. D-lactate transport via proton symport, no gene assigned.
- ethanol [extracellular] ⇌ ethanol [cytosol]. ethanol reversible transport (EC 2.8.2.4), no gene assigned.
- Formate [extracellular] + H+ [extracellular] ⇌ Formate [cytosol] + H+ [cytosol]. formate transport in via proton symport, encoded by 0000000.0.peg.163 [g181].
- ATP [cytosol] + Glycyl-L-aspartate [extracellular] + H2O [cytosol] → ADP [cytosol] + Glycyl-L-aspartate [cytosol] + H+ [cytosol] + phosphate [cytosol]. Glycyl-L-aspartate transport via ABC system, no gene assigned.
- Glycylleucine + H2O ⇌ Glycine + L-leucine in the cytosol. hydrolysis of Glycylleucine in the small intestine for cellular uptake (EC 3.4.11.2), encoded by 0000000.0.peg.1118 [g59] or (0000000.0.peg.1171 [g60] and 0000000.0.peg.1172 [g61]) or 0000000.0.peg.144 [g62].
- Glycylproline + H2O ⇌ Glycine + L-proline in the cytosol. hydrolysis of Prolylglycine in the small intestine for cellular uptake (EC 3.4.13.18), encoded by 0000000.0.peg.1118 [g59] or (0000000.0.peg.1171 [g60] and 0000000.0.peg.1172 [g61]) or 0000000.0.peg.144 [g62].
- Glycine [extracellular] + H+ [extracellular] ⇌ Glycine [cytosol] + H+ [cytosol]. glycine reversible transport via proton symport, no gene assigned.
- Sodium [extracellular] + L-proline [extracellular] ⇌ Sodium [cytosol] + L-proline [cytosol]. proline transporter, encoded by 0000000.0.peg.1338 [g372].
- H2O [extracellular] ⇌ H2O [cytosol]. H2O transport via diffusion, no gene assigned.
- ATP [cytosol] + H2O [cytosol] + Hg2+ [cytosol] → ADP [cytosol] + H+ [cytosol] + Hg2+ [extracellular] + phosphate [cytosol]. Mercury (Hg+2) ABC transporter, encoded by 0000000.0.peg.1062 [g101] or 0000000.0.peg.896 [g102].
- Hypoxanthine [extracellular] ⇌ Hypoxanthine [cytosol]. Hypoxanthine transport, encoded by 0000000.0.peg.1867 [g251].
- H+ [extracellular] + Lactose [extracellular] ⇌ H+ [cytosol] + Lactose [cytosol]. Lactose transport via proton symport, no gene assigned.
- H+ [extracellular] + L-lysinium(1+) [extracellular] ⇌ H+ [cytosol] + L-lysinium(1+) [cytosol]. L-lysine reversible transport via proton symport, no gene assigned.
- H+ [extracellular] + (S)-lactate [extracellular] ⇌ H+ [cytosol] + (S)-lactate [cytosol]. L-lactate reversible transport via proton symport, no gene assigned.
- H+ [cytosol] + Nicotinate [cytosol] ⇌ H+ [extracellular] + Nicotinate [extracellular]. Nicotinic acid transport by proton symport reversible, no gene assigned.
- H+ [extracellular] + Sodium [cytosol] ⇌ H+ [cytosol] + Sodium [extracellular]. sodium proton antiporter (H:NA is 1:1), encoded by 0000000.0.peg.373 [g305].
- Ammonium [extracellular] ⇌ Ammonium [cytosol]. NH4tb (EC 3.2.1.18), encoded by 0000000.0.peg.1448 [g307] or 0000000.0.peg.2242 [g308].
- H2O [cytosol] + NMN [extracellular] → H+ [cytosol] + Nicotinamide [cytosol] + alpha-D-Ribose 5-phosphate [cytosol]. NMN transport via NMN glycohydrolase (EC 3.2.2.14), no gene assigned.
- O2 [extracellular] ⇌ O2 [cytosol]. o2 transport (diffusion) (EC 3.1.3.5), no gene assigned.
- ATP [cytosol] + H2O [cytosol] + Lead [cytosol] → ADP [cytosol] + H+ [cytosol] + Lead [extracellular] + phosphate [cytosol]. Lead (Pb+2) ABC transporter, encoded by 0000000.0.peg.1062 [g101] or 0000000.0.peg.896 [g102].
- Sodium [extracellular] + (R)-Pantothenate [extracellular] → Sodium [cytosol] + (R)-Pantothenate [cytosol]. Pantothenate sodium symporter, no gene assigned.
- Pyridoxamine [extracellular] ⇌ Pyridoxamine [cytosol]. pyridoxamine transport via diffusion (EC 4.2.3.12), encoded by 511680.4.peg.1693 [g171].
- Pyridoxine [extracellular] ⇌ Pyridoxine [cytosol]. pyridoxine transport via diffusion (EC 3.4.2.1), encoded by 511680.4.peg.1693 [g171].
- Pyridoxal [extracellular] ⇌ Pyridoxal [cytosol]. Pyridoxal transport (EC 3.4.2.1), encoded by 511680.4.peg.1693 [g171].
- ATP [cytosol] + H2O [cytosol] + D-ribose [cytosol] → ADP [cytosol] + H+ [cytosol] + phosphate [cytosol] + D-ribose [extracellular]. D-ribose transport out via ABC system, encoded by 0000000.0.peg.2245 [g154].
- H+ [extracellular] + Riboflavin [extracellular] ⇌ H+ [cytosol] + Riboflavin [cytosol]. riboflavin transport in via proton symport reversible, no gene assigned.
- Urea [extracellular] ⇌ Urea [cytosol]. Urea transport via facilitate diffusion (EC 2.7.4.14), no gene assigned.
- aldehydo-D-xylose [extracellular] ⇌ aldehydo-D-xylose [cytosol]. D-xylose reversible transport (EC 1.1.1.204), encoded by 0000000.0.peg.1257 [g448] or 0000000.0.peg.2198 [g449].
- Chloride [extracellular] ⇌ Chloride [cytosol]. Major Facilitator(MFS) TCDB:2.A.1.14.6, no gene assigned.
- potassium [extracellular] ⇌ potassium [cytosol]. potassium transport via uniport reversible (facilitated diffusion), encoded by 0000000.0.peg.2237 [g272].
- H+ [extracellular] + potassium [cytosol] → H+ [cytosol] + potassium [extracellular]. potassium proton antiporter irreversible, encoded by (0000000.0.peg.37 [g273] and 0000000.0.peg.38 [g274]) or (0000000.0.peg.445 [g275] and 0000000.0.peg.446 [g276]).

Genes: 0000000.0.peg.457, 0000000.0.peg.565, 0000000.0.peg.2245, 0000000.0.peg.163, 0000000.0.peg.1118, 0000000.0.peg.1171, 0000000.0.peg.1172, 0000000.0.peg.144, 0000000.0.peg.1062, 0000000.0.peg.896, 0000000.0.peg.1867, 0000000.0.peg.2237, 0000000.0.peg.37, 0000000.0.peg.38, 0000000.0.peg.445, 0000000.0.peg.446, 0000000.0.peg.373, 0000000.0.peg.1448, 0000000.0.peg.2242, 0000000.0.peg.1338, 511680.4.peg.1693, 0000000.0.peg.1257, 0000000.0.peg.2198